Path2Models BMID000000141574: Arachidonic acid metabolism
Organism: Bacillus megaterium (strain DSM 319)
4 reactions and 15 genes.
The model assigns no subsystems; reactions are grouped by the KEGG pathway of their KEGG reaction, so a group may be only a fragment of its pathway. Arrows are two-way because the pipeline did not curate directions.

1. Glutathione: 15-HPETE oxidoreductase (MNXR17089_i), EC 1.11.1.9
   15(S)-HPETE(1-) + 2 glutathione <-> glutathione disulfide(2-) + H2O + 15(S)-HETE(1-)  (intracellular)
   Genes: BMD_1940
   KEGG R07035

2. Glutathione: 5-HPETE oxidoreductase (MNXR60350_i), EC 1.11.1.9
   2 glutathione + 5(S)-HPTE <-> glutathione disulfide(2-) + H2O + 5-hydroxy-6E,8Z,11Z,14Z-icosatetraenoate  (intracellular)
   Genes: BMD_1940
   KEGG R07034

3. (5-Glutamyl)-peptide:amino-acid 5-glutamyltransferase (MNXR59551_i), EC 2.3.2.2
   H(+) + an L-amino acid + leukotriene C4 <-> 5-L-glutamyl amino acid + leukotriene D4  (intracellular)
   Genes: BMD_1008 or BMD_1095 or BMD_1534 or BMD_3034 or BMD_3318 or BMD_3892 or MetaCyc_GIVX_1006_MONOMER or MetaCyc_GIVX_1008_MONOMER or MetaCyc_GIVX_1095_MONOMER or MetaCyc_GIVX_1534_MONOMER or MetaCyc_GIVX_3034_MONOMER or MetaCyc_GIVX_3318_MONOMER or MetaCyc_GIVX_3892_MONOMER
   KEGG R03867

4. R05055 (MNXR3343_i), EC 2.3.2.-, 2.3.2.2, 3.4.13.19, 3.4.14.6
   H2O + leukotriene D4 <-> leukotriene E4(1-) + glycine  (intracellular)
   Genes: MetaCyc_GIVX_4102_MONOMER
   KEGG R05055